# Biosynthesis of nucleotide sugars - Amaranthus tricolor (tampala)
KEGG pathway atri01250
Organism: Amaranthus tricolor (tampala) (Eukaryotes > Plants > Eudicots > Amaranth family)
Genes are placed on KEGG's reference pathway by orthology. The organism may not use every step.
Class: Pathway map

## UDP-GlcNAc biosynthesis, eukaryotes, Fru-6P => UDP-GlcNAc (module M00892, complete in this genome)
(1) D-Fructose 6-phosphate => D-Glucosamine 6-phosphate. L-Glutamine + D-Fructose 6-phosphate <=> L-Glutamate + D-Glucosamine 6-phosphate (R00768, EC 2.6.1.16). Catalysed by glutamine---fructose-6-phosphate transaminase (isomerizing): 130804080.
(2) D-Glucosamine 6-phosphate => N-Acetyl-D-glucosamine 6-phosphate. Acetyl-CoA + D-Glucosamine 6-phosphate <=> CoA + N-Acetyl-D-glucosamine 6-phosphate (R02058, EC 2.3.1.4). Catalysed by glucosamine-phosphate N-acetyltransferase: 130822191.
(3) N-Acetyl-D-glucosamine 6-phosphate <=> N-Acetyl-alpha-D-glucosamine 1-phosphate (R08193, EC 5.4.2.3). Catalysed by phosphoacetylglucosamine mutase: 130801454.
(4) N-Acetyl-alpha-D-glucosamine 1-phosphate => UDP-N-acetyl-alpha-D-glucosamine. UTP + N-Acetyl-alpha-D-glucosamine 1-phosphate <=> Diphosphate + UDP-N-acetyl-alpha-D-glucosamine (R00416, EC 2.7.7.23). Catalysed by UDP-N-acetylglucosamine/UDP-N-acetylgalactosamine diphosphorylase: 130812808.

## UDP-Glc biosynthesis, Glc => UDP-Glc (module M00549, complete in this genome)
(1) alpha-D-Glucose => alpha-D-Glucose 6-phosphate. ATP + alpha-D-Glucose <=> ADP + alpha-D-Glucose 6-phosphate (R01786, EC 2.7.1.1). Catalysed by hexokinase: 130796696, 130800134, 130800141, 130810308, 130815825.
(2) alpha-D-Glucose 6-phosphate => D-Glucose 1-phosphate. D-Glucose 1-phosphate <=> alpha-D-Glucose 6-phosphate (R00959, EC 5.4.2.2). Catalysed by phosphoglucomutase: 130807028, 130812755, 130827834.
(3) D-Glucose 1-phosphate => UDP-glucose. UTP + D-Glucose 1-phosphate <=> Diphosphate + UDP-glucose (R00289, EC 2.7.7.64, 2.7.7.9). Catalysed by UTP--glucose-1-phosphate uridylyltransferase: 130817477; UDP-sugar pyrophosphorylase: 130818202.

## UDP-Xyl/L-Ara biosynthesis, UDP-Glc => UDP-Xyl => UDP-L-Ala (module M00997, complete in this genome)
(1) UDP-glucose => UDP-glucuronate. UDP-glucose + H2O + 2 NAD+ <=> UDP-glucuronate + 2 NADH + 2 H+ (R00286, EC 1.1.1.22). Catalysed by UDPglucose 6-dehydrogenase: 130800783, 130801739, 130801848, 130801849, 130809343, 130821036.
(2) UDP-glucuronate => UDP-D-xylose. UDP-glucuronate <=> UDP-D-xylose + CO2 (R01384, EC 4.1.1.35). Catalysed by UDP-glucuronate decarboxylase: 130813398, 130813399, 130813974, 130814326, 130827469; UDP-apiose/xylose synthase: 130820250.
(3) UDP-D-xylose <=> UDP-L-arabinose. UDP-L-arabinose <=> UDP-D-xylose (R01473, EC 5.1.3.5). Catalysed by UDP-arabinose 4-epimerase: 130800480, 130818722.

## UDP-L-Rha biosynthesis, UDP-Glc => UDP-L-Rha (module M01021, complete in this genome)
(1) UDP-glucose => UDP-4-dehydro-6-deoxy-D-glucose. UDP-glucose <=> UDP-4-dehydro-6-deoxy-D-glucose + H2O (R00293, EC 4.2.1.76). Catalysed by UDP-glucose 4,6-dehydratase: 130818239, 130828828.
(2) UDP-4-dehydro-6-deoxy-D-glucose <=> UDP-4-keto-rhamnose (R08704, EC 1.1.1.-, 5.1.3.-). Catalysed by 3,5-epimerase/4-reductase: 130800524, 130804386.
(3) UDP-4-keto-rhamnose => UDP-L-rhamnose. UDP-4-keto-rhamnose + NADPH + H+ <=> UDP-L-rhamnose + NADP+ (R08705, EC 1.1.1.-). Catalysed by 3,5-epimerase/4-reductase: 130800524, 130804386.

## UDP-GlcA biosynthesis, myo-inositol => GlcA => UDP-GlcA (module M00994, complete in this genome)
(1) myo-Inositol => D-Glucuronate. myo-Inositol + Oxygen <=> D-Glucuronate + H2O (R01184, EC 1.13.99.1). Catalysed by inositol oxygenase: 130823796.
(2) D-Glucuronate => D-Glucuronate 1-phosphate. ATP + D-Glucuronate <=> ADP + D-Glucuronate 1-phosphate (R01476, EC 2.7.1.43). Catalysed by glucuronokinase: 130808989.
(3) D-Glucuronate 1-phosphate => UDP-glucuronate. UTP + D-Glucuronate 1-phosphate <=> Diphosphate + UDP-glucuronate (R01381, EC 2.7.7.64). Catalysed by UDP-sugar pyrophosphorylase: 130818202.

## GDP-Man biosynthesis, Man => GDP-Man (module M01015, complete in this genome)
(1) D-Mannose => D-Mannose 6-phosphate. ATP + D-Mannose <=> ADP + D-Mannose 6-phosphate (R01326, EC 2.7.1.1). Catalysed by hexokinase: 130796696, 130800134, 130800141, 130810308, 130815825.
(2) D-Mannose 6-phosphate <=> D-Mannose 1-phosphate (R01818, EC 5.4.2.8). Catalysed by phosphomannomutase: 130826122.
(3) D-Mannose 1-phosphate => GDP-mannose. GTP + D-Mannose 1-phosphate <=> Diphosphate + GDP-mannose (R00885, EC 2.7.7.13). Catalysed by mannose-1-phosphate guanylyltransferase: 130798648, 130802357, 130802958, 130803579.

## UDP-L-Ara biosynthesis, L-Ala => UDP-L-Ala (module M00998, complete in this genome)
(1) L-Arabinose => beta-L-Arabinose 1-phosphate. ATP + L-Arabinose <=> ADP + beta-L-Arabinose 1-phosphate (R01754, EC 2.7.1.46). Catalysed by L-arabinokinase: 130803474.
(2) beta-L-Arabinose 1-phosphate => UDP-L-arabinose. UTP + beta-L-Arabinose 1-phosphate <=> Diphosphate + UDP-L-arabinose (R03077, EC 2.7.7.64). Catalysed by UDP-sugar pyrophosphorylase: 130818202.

## GDP-L-Fuc biosynthesis, GDP-Man => GDP-L-Fuc (module M01016, complete in this genome)
(1) GDP-mannose => GDP-4-dehydro-6-deoxy-D-mannose. GDP-mannose <=> GDP-4-dehydro-6-deoxy-D-mannose + H2O (R00888, EC 4.2.1.47). Catalysed by GDPmannose 4,6-dehydratase: 130810050.
(2) GDP-4-dehydro-6-deoxy-D-mannose => GDP-L-fucose. GDP-L-fucose + NADP+ <=> GDP-4-dehydro-6-deoxy-D-mannose + NADPH + H+ (R05692, EC 1.1.1.271). Catalysed by GDP-L-fucose synthase: 130806028.

## GDP-L-Fuc biosynthesis, L-Fuc => GDP-L-Fuc (module M01001, complete in this genome)
(1) L-Fucose => L-Fucose 1-phosphate. ATP + L-Fucose <=> ADP + L-Fucose 1-phosphate (R03161, EC 2.7.1.52). Catalysed by fucokinase / fucose-1-phosphate guanylyltransferase: 130809656.
(2) L-Fucose 1-phosphate => GDP-L-fucose. GTP + L-Fucose 1-phosphate <=> Diphosphate + GDP-L-fucose (R01951, EC 2.7.7.30). Catalysed by fucokinase / fucose-1-phosphate guanylyltransferase: 130809656.

## CMP-KDO biosynthesis, ribulose-5P => CMP-KDO (module M00063, partly present)
(1) D-Ribulose 5-phosphate => D-Arabinose 5-phosphate. D-Arabinose 5-phosphate <=> D-Ribulose 5-phosphate (R01530, EC 5.3.1.13). Catalysed by arabinose-5-phosphate isomerase: 130818074.
(2) D-Arabinose 5-phosphate => 3-Deoxy-D-manno-octulosonate 8-phosphate. 3-Deoxy-D-manno-octulosonate 8-phosphate + Orthophosphate <=> Phosphoenolpyruvate + D-Arabinose 5-phosphate + H2O (R03254, EC 2.5.1.55). Catalysed by 2-dehydro-3-deoxyphosphooctonate aldolase (KDO 8-P synthase): 130826787.
(3) 3-Deoxy-D-manno-octulosonate 8-phosphate => 3-Deoxy-D-manno-octulosonate. Reaction R03350. No gene is listed for this step.
(4) 3-Deoxy-D-manno-octulosonate => CMP-3-deoxy-D-manno-octulosonate. CTP + 3-Deoxy-D-manno-octulosonate <=> Diphosphate + CMP-3-deoxy-D-manno-octulosonate (R03351, EC 2.7.7.38). Catalysed by 3-deoxy-manno-octulosonate cytidylyltransferase (CMP-KDO synthetase): 130809415.

## Further reactions
D-Fructose 6-phosphate <=> D-Mannose 6-phosphate. D-Mannose 6-phosphate <=> D-Fructose 6-phosphate (R00772, EC 5.3.1.8). Catalysed by mannose-6-phosphate isomerase: 130802283, 130804013.
N-Acetyl-alpha-D-galactosamine 1-phosphate => UDP-N-acetyl-D-galactosamine. UTP + N-Acetyl-alpha-D-galactosamine 1-phosphate <=> Diphosphate + UDP-N-acetyl-D-galactosamine (R10183, EC 2.7.7.83). Catalysed by UDP-N-acetylglucosamine/UDP-N-acetylgalactosamine diphosphorylase: 130812808.
N-Acetyl-D-glucosamine => N-Acetyl-D-glucosamine 6-phosphate. ATP + N-Acetyl-D-glucosamine <=> ADP + N-Acetyl-D-glucosamine 6-phosphate (R01201, EC 2.7.1.59). Catalysed by N-acetylglucosamine kinase: 130816135.
alpha-D-Galactose 1-phosphate => UDP-alpha-D-galactose. UDP-glucose + alpha-D-Galactose 1-phosphate <=> D-Glucose 1-phosphate + UDP-alpha-D-galactose (R00955, EC 2.7.7.12). Catalysed by UDPglucose--hexose-1-phosphate uridylyltransferase: 130806533.
UDP-glucuronate <=> UDP-D-galacturonate (R01385, EC 5.1.3.6). Catalysed by UDP-glucuronate 4-epimerase: 130804313, 130810570, 130815520, 130824128, 130825493.
UDP-glucose <=> UDP-alpha-D-galactose (R00291, EC 5.1.3.2). Catalysed by UDP-glucose 4-epimerase: 130799889, 130800536, 130800868, 130804810.
D-Glucose 1-phosphate => ADP-glucose. ATP + D-Glucose 1-phosphate <=> Diphosphate + ADP-glucose (R00948, EC 2.7.7.27). Catalysed by glucose-1-phosphate adenylyltransferase: 130800760, 130806247, 130806587, 130809785, 130824774.
GDP-mannose <=> GDP-L-galactose (R00889, EC 5.1.3.18). Catalysed by GDP-D-mannose 3', 5'-epimerase: 130796845, 130817781.
GDP-mannose <=> GDP-L-gulose (R07672, EC 5.1.3.18). Catalysed by GDP-D-mannose 3', 5'-epimerase: 130796845, 130817781.
alpha-D-Glucose 6-phosphate <=> D-Fructose 6-phosphate (R13199, EC 5.3.1.9). Catalysed by glucose-6-phosphate isomerase: 130799827, 130809828.
UDP-glucose => UDP-6-sulfoquinovose. UDP-glucose + Sulfite <=> UDP-6-sulfoquinovose + H2O (R05775, EC 3.13.1.1). Catalysed by UDP-sulfoquinovose synthase: 130797697.
UDP-glucuronate => UDP-apiose. UDP-glucuronate <=> UDP-apiose + CO2 (R01386). Catalysed by UDP-apiose/xylose synthase: 130820250.
UDP-L-arabinose <=> UDP-L-arabinofuranose (R09009, EC 5.4.99.30). Catalysed by reversibly glycosylated polypeptide / UDP-arabinopyranose mutase: 130796966, 130798408, 130799835, 130802183, 130803914.
D-Fructose => D-Fructose 6-phosphate. ATP + D-Fructose <=> ADP + D-Fructose 6-phosphate (R00760, EC 2.7.1.1, 2.7.1.4). Catalysed by hexokinase: 130796696, 130800134, 130800141, 130810308, 130815825; fructokinase: 130802653, 130810737, 130813054, 130825473.
D-Glucosamine => D-Glucosamine 6-phosphate. ATP + D-Glucosamine <=> ADP + D-Glucosamine 6-phosphate (R01961, EC 2.7.1.1). Catalysed by hexokinase: 130796696, 130800134, 130800141, 130810308, 130815825.
D-Galacturonate => 1-Phospho-alpha-D-galacturonate. ATP + D-Galacturonate <=> ADP + 1-Phospho-alpha-D-galacturonate (R01980, EC 2.7.1.44). Catalysed by galacturonokinase: 130797763.
N-Acetyl-D-galactosamine => N-Acetyl-alpha-D-galactosamine 1-phosphate. N-Acetyl-D-galactosamine + ATP <=> N-Acetyl-alpha-D-galactosamine 1-phosphate + ADP (R08967, EC 2.7.1.157). Catalysed by N-acetylgalactosamine kinase: 130815771.

## Modules complete in this genome
UDP-Glc biosynthesis, Glc => UDP-Glc (M00549)
UDP-GlcNAc biosynthesis, eukaryotes, Fru-6P => UDP-GlcNAc (M00892)
UDP-L-Ara biosynthesis, L-Ala => UDP-L-Ala (M00998)
GDP-L-Fuc biosynthesis, GDP-Man => GDP-L-Fuc (M01016)
UDP-Xyl/L-Ara biosynthesis, UDP-Glc => UDP-Xyl => UDP-L-Ala (M00997)
UDP-GlcA/GalA biosynthesis, UDP-Glc => UDP-GlcA => UDP-GalA (M00999)
UDP-L-Rha biosynthesis, UDP-Glc => UDP-L-Rha (M01021)
UDP-GlcA biosynthesis, myo-inositol => GlcA => UDP-GlcA (M00994)
UDP-GlcNAc biosynthesis, GlcNAc => UDP-GlcNAc (M01003)
GDP-Man biosynthesis, Man => GDP-Man (M01015)
GDP-L-Fuc biosynthesis, L-Fuc => GDP-L-Fuc (M01001)
GDP-Man biosynthesis, Fru-6P => GDP-Man (M01000)
